Generated by homology with MetaCyc database (JunGeng/Microbiota-D3): UMP biosynthesis III
Organism: Streptococcus anginosus C238
6 reactions and 8 genes.

- (S)-dihydroorotate + H2O <=> N-carbamoyl-L-aspartate + H+ in the system. dihydroorotase;dihydrooratase (EC 3.5.2.3), encoded by WP_003034545.1. Rhea 24299; KEGG R01993.
- carbamoyl phosphate + L-aspartate <=> N-carbamoyl-L-aspartate + H+ + phosphate in the system. aspartate carbamoyltransferase;aspartate transcarbamylase (EC 2.1.3.2), encoded by WP_003035671.1. Rhea 20016; KEGG R01397.
- 2 ATP + L-glutamine + hydrogencarbonate + H2O => 2 ADP + carbamoyl phosphate + L-glutamate + 2 H+ + phosphate in the system. carbamoyl phosphate synthase;carbamoyl-phosphate synthetase;carbamoyl phosphate synthetase;glutamine-dependent carbamoyl-phosphate synthase;carbamoyl-phosphate synthase (glutamine-hydrolysing) (EC 6.3.5.5), encoded by WP_003024839.1 or WP_003035715.1. Rhea 18634; KEGG R00575.
- orotidine 5'-phosphate + H+ => CO2 + UMP in the system. orotidine-5'-phosphate decarboxylase;orotidine 5'-phosphate decarboxylase (EC 4.1.1.23), encoded by WP_003035645.1. Rhea 11597; KEGG R00965.
- (S)-dihydroorotate + NAD+ => NADH + orotate + H+ in the system. dihydroorotate dehydrogenase (EC 1.3.1.14), encoded by WP_003035654.1 or WP_003035669.1. Rhea 13513; KEGG R01869.
- orotidine 5'-phosphate + diphosphate <=> orotate + 5-phospho-alpha-D-ribose 1-diphosphate in the system. orotate phosphoribosyltransferase (EC 2.4.2.10), encoded by WP_003035668.1. Rhea 10383; KEGG R01870.